Starch and sucrose metabolism in Bacillus cereus BDRD ST26
Subsystem of AGORA2 Bacillus cereus BDRD ST26, a genome-scale metabolic model of Bacillus cereus BDRD ST26, version 2.01. It holds 21 reactions and 19 genes.

reaction | equation | compartment | EC | gene rule | PMID
Alpha-Amylase, Extracellular (Strch1 -> Strch2) | 8 H2O + starch, structure 1 (1,6-{7[1,4-Glc], 4[1,4-Glc]}) -> 8 D-glucose + starch, structure 2 (1,6-{2[1,4-Glc], [1,4-Glc]}) | extracellular space | - | - | -
Oligo-1, 6-Glucosidase (Strch2 ->Strch3), Extracellular | H2O + starch, structure 2 (1,6-{2[1,4-Glc], [1,4-Glc]}) -> D-glucose + Maltose | extracellular space | - | - | -
Alpha-Amylase, Extracellular (Glygn2 -> Glygn4) | glycogen, structure 2 (glycogenin-1,6-{7[1,4-Glc], 4[1,4-Glc]}) + 8 H2O -> 8 D-glucose + glycogen, structure 4 (glycogenin-1,6-{2[1,4-Glc], [1,4-Glc]}) | extracellular space | - | - | -
Oligo-1, 6-Glucosidase (Glygn4 -> Glygn5), Extracellular | glycogen, structure 4 (glycogenin-1,6-{2[1,4-Glc], [1,4-Glc]}) + H2O -> D-glucose + glycogen, structure 5 (glycogenin-2[1,4-Glc]) | extracellular space | - | - | -
Glucoamylase, Extracellular (Glygn5 -> Malt) | glycogen, structure 5 (glycogenin-2[1,4-Glc]) + H2O -> Tyr-194 of apo-glycogenin protein (primer for glycogen synthesis) + Maltose | extracellular space | - | - | -
Maltodextrin glucosidase (dextrin) | Dextrin + 5 H2O -> 6 D-glucose | cytosol | 3.2.1.20 | WP_000415195.1 or BCERE0013_RS19245 or WP_001044744.1 | -
Sucrose:sucrose 1F-beta-D-fructosyltransferase | 2 Sucrose <-> 1F-beta-D-Fructosylsucrose + D-glucose | cytosol | - | WP_000222889.1 or BCERE0013_RS02905 or WP_000658369.1 or BCERE0013_RS22635 | -
glycogen synthase (ADPGlc) | ADP alpha-D-glucoside(2-) -> ADP + Glycogen + H+ | cytosol | 2.4.1.21 | BCERE0013_RS23550 | -
glycogen phosphorylase | Glycogen + phosphate -> D-Glucose 1-phosphate | cytosol | - | BCERE0013_RS23545 or WP_000494089.1 | -
3 phospho D glyceroyl phosphate alpha D glucose 1 phosphate 6 phosphotransferase | 3-Phospho-D-glyceroyl phosphate + D-Glucose 1-phosphate -> 3-Phospho-D-glycerate + Alpha-D-Glucose 1,6-bisphosphate | cytosol | - | BCERE0013_RS22160 | -
Glucose-1-phosphate cytidylyltransferase (EC 2.7.7.33) | CTP + D-Glucose 1-phosphate + H+ <-> CDPglucose + Diphosphate | cytosol | 2.7.7.33 | BCERE0013_RS15515 or WP_000648799.1 | -
D Glucose 1 phosphate D glucose 1 phosphate 6 phosphotransferase irreversible | 2 D-Glucose 1-phosphate + H+ -> Alpha-D-Glucose 1,6-bisphosphate + D-glucose | cytosol | - | WP_001227480.1 | -
Isomaltose 6-alpha-D-glucanohydrolase | H2O + Isomaltose, Brachiose -> 2 D-glucose | cytosol | 3.2.1.10 | BCERE0013_RS19245 or WP_000415195.1 or WP_001044744.1 | -
Maltodextrin glucosidase (maltoheptaose) | H2O + maltoheptaose -> D-glucose + Maltohexaose | cytosol | 3.2.1.1 | WP_001044744.1 or BCERE0013_RS19245 or WP_000415195.1 | -
Maltodextrin glucosidase (maltohexaose) | H2O + Maltohexaose -> D-glucose + maltopentaose | cytosol | 3.2.1.1 | WP_000415195.1 or BCERE0013_RS19245 or WP_001044744.1 | -
Maltodextrin glucosidase (maltopentaose) | H2O + maltopentaose -> D-glucose + Maltotetraose | cytosol | 3.2.1.1 | WP_000415195.1 or BCERE0013_RS19245 or WP_001044744.1 | -
Maltodextrin glucosidase (maltotetraose) | H2O + Maltotetraose -> D-glucose + maltotriose | cytosol | 3.2.1.1 | WP_001044744.1 or WP_000415195.1 or BCERE0013_RS19245 | -
Maltodextrin Glucosidase (Maltotriose) | H2O + maltotriose -> D-glucose + Maltose | cytosol | 3.2.1.20 | WP_001044744.1 or WP_000415195.1 or BCERE0013_RS19245 | -
Alpha-Glucosidase | H2O + Maltose -> 2 D-glucose | cytosol | 3.2.1.20 | (WP_000415195.1 or BCERE0013_RS19245 or WP_001044744.1) or BCERE0013_RS02115 | -
maltose O-acetyltransferase | Acetyl-CoA + Maltose <-> Acetyl-maltose + CoA | cytosol | 2.3.1.79 | (BCERE0013_RS15610 or WP_000845609.1) or BCERE0013_RS11800 | -
trehalose-6-phosphate hydrolase | H2O + alpha,alpha-Trehalose 6-phosphate -> D-Glucose 6-phosphate + D-glucose | cytosol | 3.2.1.93 | BCERE0013_RS03075 | -

Genes: WP_000415195.1, BCERE0013_RS19245, WP_001044744.1, BCERE0013_RS22160, BCERE0013_RS15515, WP_000648799.1, WP_001227480.1, BCERE0013_RS23545, WP_000494089.1, BCERE0013_RS23550, BCERE0013_RS02115, BCERE0013_RS15610, WP_000845609.1, BCERE0013_RS11800, WP_000222889.1, BCERE0013_RS02905, WP_000658369.1, BCERE0013_RS22635, BCERE0013_RS03075